Methane metabolism in OM182 bacterium BACL3 MAG-120619-bin3
Subsystem of 1655593.0 (lanl/friendlyNets), a genome-scale metabolic model of OM182 bacterium BACL3 MAG-120619-bin3. It holds 3 reactions and 2 genes.
The model file names no subsystems; reactions are grouped by the subsystem or pathway that their identifiers have in BiGG, VMH, KEGG or MetaCyc, so a group may be only a fragment of its pathway.

reaction | equation | compartment | EC | gene rule | PMID
D-fructose-1,6-bisphosphate D-glyceraldehyde-3-phosphate-lyase (glycerone-phosphate-forming) | D-fructose-1,6-bisphosphate ⇌ Glycerone-phosphate + Glyceraldehyde3-phosphate | cytosol | 4.1.2.13 | KRO79610.1 | -
S-(hydroxymethyl)glutathione synthase | Formaldehyde + GSH ⇌ S-(Hydroxymethyl)glutathione | cytosol | 4.4.1.22 | - | -
S-(hydroxymethyl)glutathione dehydrogenase | S-(Hydroxymethyl)glutathione + NAD ⇌ S-Formylglutathione + NADH + H+ | cytosol | 1.-.-.-, 1.1.1.284 | KRO80470.1 | -

Genes: KRO80470.1, KRO79610.1